Model Exported from COBRA Toolbox (emilpaulitz/PCM): MetaCyc:L-Ndelta-acetylornithine biosynthesis
Organism: Arabidopsis thaliana
5 reactions and 10 genes.

1. ATP:L-glutamate 5-phosphotransferase (R00239), EC 2.7.2.11
   Adenosine 5-triphosphate + Glutamate + 2 H+, proton => Adenosine 5-diphosphate + L-gamma-glutamyl  (chloroplast)
   Genes: lcl_NC_003071.7_prot_NP_001189714.1_5923 or lcl_NC_003071.7_prot_NP_001189715.1_5921 or lcl_NC_003071.7_prot_NP_181510.1_5922 or lcl_NC_003071.7_prot_NP_973641.1_5924 or lcl_NC_003074.8_prot_NP_001118846.1_7961 or lcl_NC_003074.8_prot_NP_191120.2_7960

2. L-glutamate-5-semialdehyde:NADP+ 5-oxidoreductase (phosphorylating) (R03313), EC 1.2.1.41
   NADPH + L-gamma-glutamyl => NADP+ + Orthophosphate + H+, proton + L-glutamic  (chloroplast)
   Genes: lcl_NC_003071.7_prot_NP_001189714.1_5923 or lcl_NC_003071.7_prot_NP_001189715.1_5921 or lcl_NC_003071.7_prot_NP_181510.1_5922 or lcl_NC_003071.7_prot_NP_973641.1_5924 or lcl_NC_003074.8_prot_NP_001118846.1_7961 or lcl_NC_003074.8_prot_NP_191120.2_7960

3. (spontaneous) (R03314)
   L-glutamic <=> H2O, water + H+, proton + (S)-1-pyrroline-5-carboxylate  (chloroplast)

4. L-arginine amidinohydrolase (R00551), EC 3.5.3.1
   H2O, water + L-Arginine <=> L-Ornithine + Urea  (chloroplast)
   Genes: ARGAH2
   Note: Imported from aragem model, gpr from Uniprot

5. L-ornithine:2-oxo-acid aminotransferase (R00667), EC 2.6.1.13
   alpha-Ketoglutarate, 2-Oxoglutarate + L-Ornithine + H+, proton <=> Glutamate + L-glutamic  (chloroplast)
   Genes: GRMZM2G119583_T02.CDS or GRMZM2G119583_T01.CDS or GRMZM2G005973_T01.CDS
   Note: Evidence and GPR from Uniprot or BRENDA